One subsystem of 119857.297 (emmamglass/PATHGENN), a genome-scale metabolic model of Francisella tularensis subsp. holarctica: 4 reactions and 6 genes.
The model file names no subsystems; reactions are grouped by the subsystem or pathway that their identifiers have in BiGG, VMH, KEGG or MetaCyc, so a group may be only a fragment of its pathway.
The model names genes by KEGG entries, such as ftn:FTN_0409. These are probably homologs, not this organism's own genes.

- 2-Phenyl-1,3-propanediol monocarbamate + NAD <=> 3-Carbamoyl-2-phenylpropionaldehyde + NADH + H+ in the cytosol. 2-phenyl-1,3-propanediol monocarbamate:NAD+ oxidoreductase (EC 1.1.1.1), encoded by ftn:FTN_0409 or ftm:FTM_0472 or ftc:DA46_321.
- 4-Hydroxy-5-phenyltetrahydro-1,3-oxazin-2-one + NAD => 5-Phenyl-1,3-oxazinane-2,4-dione + NADH + H+ in the cytosol. 4-hydroxy-5-phenyltetrahydro-1,3-oxazin-2-one:NAD+ oxidoreductase (EC 1.1.1.1), encoded by ftn:FTN_0409 or ftm:FTM_0472 or ftc:DA46_321.
- Aldophosphamide + NADH + H+ <=> Alcophosphamide + NAD in the cytosol. alcophosphamide:NAD+ oxidoreductase (EC 1.1.1.1), encoded by ftn:FTN_0409 or ftm:FTM_0472 or ftc:DA46_321.
- GSH + Aldophosphamide <=> 4-Glutathionyl cyclophosphamide + H2O in the cytosol. 4-Glutathionyl Cyclophosphamide Hydrolase (EC 2.5.1.18), encoded by cep:Cri9333_1664 or calo:Cal7507_4477 or osg:BST96_11080.

Subsystem: Drug metabolism - cytochrome P450